SRR9274972.asm1 (Gibbons-Lab/2021_microbiome_course_data): Pentose and glucuronate interconversions
Organism: an organism or community that the file does not name
6 reactions and 3 genes.
The model file names no subsystems; reactions are grouped by the subsystem or pathway that their identifiers have in BiGG, VMH, KEGG or MetaCyc, so a group may be only a fragment of its pathway.

reaction | equation | compartment | EC | gene rule | PMID
D-arabinitol transport in via proton symporter | D-Arabitol [extracellular space] + H+ [extracellular space] -> D-Arabitol [cytosol] + H+ [cytosol] | several | - | k141_29_34 | -
D-arabitol dehydrogenase | D-Arabitol + NAD+ <-> H+ + NADH + D-Xylulose | cytosol | 1.1.1.11 | - | -
Arabinose reductase | L-Arabinose + H+ + NADPH -> L Arabinitol + NADP+ | cytosol | 1.1.1.2, 1.1.1.21 | k141_15_282 or k141_26_8 | -
Ribitol transport in via proton symporter | H+ [extracellular space] + Ribitol [extracellular space] -> H+ [cytosol] + Ribitol [cytosol] | several | - | k141_29_34 | -
Ribitol dehydrogenase | NAD+ + Ribitol <-> H+ + NADH + D-Ribulose | cytosol | 1.1.1.56 | - | -
D-ribulokinase (D-ribulose) | ATP + D-Ribulose -> ADP + H+ + D-Ribulose 5-phosphate | cytosol | 2.7.1.16, 2.7.1.47 | - | -

Genes: k141_29_34, k141_15_282, k141_26_8